Selenomonas_5 (cgj-tang/MAMBO_MCMC_run): Terpenoid backbone biosynthesis
Organism: an organism or community that the file does not name
12 reactions and 6 genes.
The model file names no subsystems; reactions are grouped by the subsystem or pathway that their identifiers have in BiGG, VMH, KEGG or MetaCyc, so a group may be only a fragment of its pathway.

1. isopentenyl-diphosphate:NAD(P)+ oxidoreductase (rxn04113_c0), EC 1.17.1.2
   NADPH + H+ + 1-Hydroxy-2-methyl-2-butenyl 4-diphosphate => H2O + NADP + Isopentenyldiphosphate  (cytosol_0)
   Genes: kb|g.2532.peg.340

2. trans,trans-Farnesyl-diphosphate:isopentenyl-diphosphate (rxn01486_c0), EC 2.5.1.29
   Isopentenyldiphosphate + Farnesyldiphosphate => PPi + Geranylgeranyl diphosphate  (cytosol_0)
   Genes: kb|g.2532.peg.1083

3. Geranyl-diphosphate:isopentenyl-diphosphate geranyltrans-transferase (rxn01466_c0), EC 2.5.1.10
   Isopentenyldiphosphate + Geranyldiphosphate => PPi + Farnesyldiphosphate  (cytosol_0)
   Genes: unknown gene and (kb|g.2532.peg.542) and unknown genes

4. Undecaprenyl diphosphate synthase (rxn09345_c0), EC 2.5.1.31
   8 Isopentenyldiphosphate + Farnesyldiphosphate => 8 PPi + Bactoprenyl diphosphate  (cytosol_0)
   Genes: unknown gene

5. Dimethylallyl-diphosphate:isopentenyl-diphosphate (rxn01213_c0), EC 2.5.1.1
   Isopentenyldiphosphate + DMAPP => PPi + Geranyldiphosphate  (cytosol_0)
   Genes: unknown gene and (kb|g.2532.peg.542) and unknown genes

6. dimethyallyl diphosphate:NADP+ oxidoreductase (rxn04996_c0), EC 1.17.1.2
   NADPH + H+ + 1-Hydroxy-2-methyl-2-butenyl 4-diphosphate => H2O + NADP + DMAPP  (cytosol_0)
   Genes: kb|g.2532.peg.340

7. 1-hydroxy-2-methyl-2-(E)-butenyl 4-diphosphate reductase (ipdp) (rxn08756_c0), EC 1.17.1.2
   NADH + H+ + 1-Hydroxy-2-methyl-2-butenyl 4-diphosphate => H2O + NAD + Isopentenyldiphosphate  (cytosol_0)
   Genes: kb|g.2532.peg.340

8. 1-hydroxy-2-methyl-2-(E)-butenyl 4-diphosphate reductase (dmpp) (rxn08352_c0), EC 1.17.1.2
   NADH + H+ + 1-Hydroxy-2-methyl-2-butenyl 4-diphosphate => H2O + NAD + DMAPP  (cytosol_0)
   Genes: kb|g.2532.peg.340

9. 1-Deoxy-D-xylulose-5-phosphate isomeroreductase (rxn03958_c0), EC 1.1.1.267
   NADPH + H+ + 1-deoxy-D-xylulose5-phosphate => NADP + 2-C-methyl-D-erythritol4-phosphate  (cytosol_0)
   Genes: unknown gene

10. CTP: 2-C-Methyl-D-erythritol 4-phosphate cytidylyltransferase (rxn03907_c0), EC 2.7.7.60
   CTP + 2-C-methyl-D-erythritol4-phosphate <=> PPi + 4--cytidine5-diphospho-2-C-methyl-D-erythritol  (cytosol_0)
   Genes: kb|g.2532.peg.870

11. ATP: 4-(Cytidine 5'-diphospho)-2-C-methyl-D-erythritol (rxn03908_c0), EC 2.7.1.148
   ATP + 4--cytidine5-diphospho-2-C-methyl-D-erythritol <=> ADP + 2-phospho-4--cytidine5-diphospho-2-C-methyl-D-erythritol  (cytosol_0)
   Genes: kb|g.2532.peg.18

12. 2-Phospho-4-(cytidine 5'-diphospho)-2-C-methyl-D-erythritol (rxn03910_c0), EC 4.6.1.12
   2-phospho-4--cytidine5-diphospho-2-C-methyl-D-erythritol <=> CMP + 2-C-methyl-D-erythritol2-4-cyclodiphosphate  (cytosol_0)
   Genes: kb|g.2532.peg.980

Genes: kb|g.2532.peg.980, kb|g.2532.peg.1083, kb|g.2532.peg.18, kb|g.2532.peg.340, kb|g.2532.peg.542, kb|g.2532.peg.870